Organism: Homo sapiens
Category: Metabolic

## Reactions
1. NADH + Dihydroxyacetone phosphate + Hydrogen Ion => NAD + Glycerol 3-phosphate; catalysed by Glycerol-3-phosphate dehydrogenase [NAD(+)], cytoplasmic (GPD1)
2. Eicosanoyl-CoA + Glycerol 3-phosphate => Coenzyme A + LPA(20:0/0:0); catalysed by Glycerol-3-phosphate acyltransferase 1, mitochondrial (GPAM)
3. LPA(20:0/0:0) + Anteisoheneicosanoyl-CoA => Coenzyme A + PA(20:0/a-21:0); catalysed by 1-acyl-sn-glycerol-3-phosphate acyltransferase alpha (AGPAT1)
4. Water + PA(20:0/a-21:0) => DG(20:0/a-21:0/0:0) + Phosphate; catalysed by Phosphatidate phosphatase LPIN1 (LPIN1)
5. Nonadecanoyl-CoA + DG(20:0/a-21:0/0:0) => Coenzyme A + TG(20:0/a-21:0/19:0); catalysed by Diacylglycerol O-acyltransferase 1 (DGAT1)

## Linked pathways
Glycolysis via Dihydroxyacetone phosphate

## Proteins
Glycerol-3-phosphate acyltransferase 1, mitochondrial (GPAM, Q9HCL2); Glycerol-3-phosphate dehydrogenase [NAD(+)], cytoplasmic (GPD1, P21695); 1-acyl-sn-glycerol-3-phosphate acyltransferase alpha (AGPAT1, Q99943); Diacylglycerol O-acyltransferase 1 (DGAT1, O75907); Phosphatidate phosphatase LPIN1 (LPIN1, Q14693)

## Metabolites
Anteisoheneicosanoyl-CoA; Coenzyme A; DG(20:0/a-21:0/0:0); Dihydroxyacetone phosphate; Eicosanoyl-CoA; Glycerol 3-phosphate; Hydrogen Ion; LPA(20:0/0:0); NAD; NADH; Nonadecanoyl-CoA; PA(20:0/a-21:0); Phosphate; TG(20:0/a-21:0/19:0); Water

## Summary
A triglyceride (TG, triacylglycerol, TAG, or triacylglyceride) is an ester derived from glycerol and three fatty acids. Triglycerides are the main constituents of body fat in humans and other animals, as well as vegetable fat. They are also present in the blood to enable the bidirectional transference of adipose fat and blood glucose from the liver, and are a major component of human skin oils. (Wikipedia) De novo biosynthesis of triglycerides is also known as the phosphatidic acid pathway, and it is mainly associated with the liver and adipose tissue. All membrane-localized enzymes are coloured dark green in the image. First, dihydroxyacetone phosphate (or glycerone phosphate) from glycolysis is used by the cytosolic enzyme glycerol-3-phosphate dehydrogenase [NAD(+)] to synthesize sn-glycerol 3-phosphate. Second, the mitochondrial outer membrane enzyme glycerol-3-phosphate acyltransferase esterifies an acyl-group to the sn-1 position of sn-glycerol 3-phosphate to form 1-acyl-sn-glycerol 3-phosphate (lysophosphatidic acid or LPA). The next three steps are localized to the endoplasmic reticulum membrane. The enzyme 1-acyl-sn-glycerol-3-phosphate acyltransferase converts LPA into phosphatidic acid (1,2-diacyl-sn-glycerol 3-phosphate) by esterifying an acyl-group to the sn-2 position of the glycerol backbone. Next, magnesium-dependent phosphatidate phosphatase catalyzes the conversion of phosphatidic acid into diacylglycerol. Last, the enzyme diacylglycerol O-acyltransferase synthesizes triacylglycerol from diacylglycerol and a fatty acyl-CoA.

## References
PMID 18238778, PMID 21873652, PMID 16214399, PMID 8944226, PMID 24549054, PMID 7772607, PMID 14702039, PMID 17974005

Pathway: De Novo Triacylglycerol Biosynthesis TG(20:0/a-21:0/19:0) (SMP0034020, PW034922)